Pathway: Oxidative phosphorylation - Lactobacillus johnsonii NCC 533
KEGG pathway ljo00190
Organism: Lactobacillus johnsonii NCC 533 (Prokaryotes > Bacteria > Bacilli > Lactobacillus)
Projected from a reference pathway through KEGG orthologs, so not all of it need apply to this organism.
Class: Metabolism > Energy metabolism

Genes:
* LJ_1810: cytochrome d ubiquinol oxidase subunit I [K00425; EC 7.1.1.7]
* LJ_1811: cytochrome d ubiquinol oxidase subunit II [K00426; EC 7.1.1.7]
* LJ_0938: ATP synthase alpha chain [K02111; EC 7.1.2.2, 7.2.2.1]
* LJ_0940: ATP synthase beta chain [K02112; EC 7.1.2.2, 7.2.2.1]
* LJ_0939: ATP synthase gamma chain [K02115]
* LJ_0937: ATP synthase delta chain [K02113]
* LJ_0941: ATP synthase epsilon chain [K02114]
* LJ_0934: ATP synthase A chain [K02108]
* LJ_0936: ATP synthase B chain [K02109]
* LJ_0935: ATP synthase C chain [K02110]
* LJ_1173: manganese-dependent inorganic pyrophosphatase [K15986; EC 3.6.1.1]

Modules complete in this genome:
* F-type ATPase, prokaryotes and chloroplasts (M00157)
